Canto-Encalada2022-FBA of simultaneous degradation of ammonia and pollutants (sys-bio/antimony): Glycolysis / Gluconeogenesis
Organism: Nitrosomonas europaea
16 reactions and 22 genes.
The model file names no subsystems; reactions are grouped by the subsystem or pathway that their identifiers have in BiGG, VMH, KEGG or MetaCyc, so a group may be only a fragment of its pathway.

reaction | equation | compartment | EC | gene rule | PMID
ENO: Enolase | D-Glycerate 2-phosphate <-> H2O + Phosphoenolpyruvate | cytosol | 4.2.1.11 | ALW85_RS05435 | -
PYK: Pyruvate kinase | ADP + H+ + Phosphoenolpyruvate -> ATP + Pyruvate | cytosol | 2.7.1.40 | ALW85_RS01715 | -
PDH: Pyruvate dehydrogenase | Coenzyme A + Nicotinamide adenine dinucleotide + Pyruvate -> Acetyl-CoA + CO2 + Nicotinamide adenine dinucleotide - reduced | cytosol | 1.2.1.51, 1.2.4.1, 1.8.1.4, 2.3.1.12 | ALW85_RS01900 or (ALW85_RS04040 and ALW85_RS11260 and ALW85_RS12095) or ALW85_RS01905 | -
PPS: Phosphoenolpyruvate synthase | ATP + H2O + Pyruvate -> AMP + 2 H+ + Phosphoenolpyruvate + Phosphate | cytosol | 2.7.9.2 | ALW85_RS12335 | -
GCCc: Glycine-cleavage complex | Dihydrolipolprotein + Nicotinamide adenine dinucleotide -> H+ + Lipoylprotein + Nicotinamide adenine dinucleotide - reduced | cytosol | 1.8.1.4 | ALW85_RS03200 and ALW85_RS03205 | -
PGM: Phosphoglycerate mutase | D-Glycerate 2-phosphate <-> 3-Phospho-D-glycerate | cytosol | 5.4.2.1, 5.4.2.11, 5.4.2.12 | ALW85_RS00925 or ALW85_RS09275 | -
PGK: Phosphoglycerate kinase | 3-Phospho-D-glycerate + ATP <-> 3-Phospho-D-glyceroyl phosphate + ADP | cytosol | 2.7.2.3 | ALW85_RS01720 | -
GAPD: Glyceraldehyde-3-phosphate dehydrogenase | Glyceraldehyde 3-phosphate + Nicotinamide adenine dinucleotide + Phosphate <-> 3-Phospho-D-glyceroyl phosphate + H+ + Nicotinamide adenine dinucleotide - reduced | cytosol | 1.2.1.12, 1.2.1.59 | ALW85_RS01725 | -
GLGC: Glucose-1-phosphate adenylyltransferase | ATP + D-Glucose 1-phosphate + H+ -> Diphosphate + ADPglucose | cytosol | 2.7.7.27 | ALW85_RS10575 | -
GLCS1: Glycogen synthase (ADPGlc) | ADPglucose -> ADP + H+ + Glycogen | cytosol | 2.4.1.21 | ALW85_RS11830 | -
GLBRAN2: 1,4-alpha-glucan branching enzyme (glycogen -> bglycogen) | Glycogen -> Branching glycogen | cytosol | 2.4.1.18 | ALW85_RS10570 | -
PGI: Glucose-6-phosphate isomerase | D-Glucose 6-phosphate <-> D-Fructose 6-phosphate | cytosol | 5.3.1.9 | ALW85_RS11825 | -
PFK: Phosphofructokinase | ATP + D-Fructose 6-phosphate -> ADP + D-Fructose 1,6-bisphosphate + H+ | cytosol | 2.7.1.11 | ALW85_RS10065 | -
FBA: Fructose-bisphosphate aldolase | D-Fructose 1,6-bisphosphate <-> Dihydroxyacetone phosphate + Glyceraldehyde 3-phosphate | cytosol | 4.1.2.13 | ALW85_RS01710 | -
TPI: Triose-phosphate isomerase | Dihydroxyacetone phosphate <-> Glyceraldehyde 3-phosphate | cytosol | 5.3.1.1 | ALW85_RS09265 | -
FBP: Fructose-bisphosphatase | D-Fructose 1,6-bisphosphate + H2O -> D-Fructose 6-phosphate + Phosphate | cytosol | 3.1.3.11 | ALW85_RS02755 | -

Genes: ALW85_RS05435, ALW85_RS01710, ALW85_RS02755, ALW85_RS01725, ALW85_RS03200, ALW85_RS03205, ALW85_RS01720, ALW85_RS00925, ALW85_RS09275, ALW85_RS01715, ALW85_RS09265, ALW85_RS10570, ALW85_RS11830, ALW85_RS10575, ALW85_RS01900, ALW85_RS04040, ALW85_RS11260, ALW85_RS12095, ALW85_RS01905, ALW85_RS11825, ALW85_RS12335, ALW85_RS10065